A KEGG organism pathway
Organism: Bdellovibrio bacteriovorus 109J (Prokaryotes > Bacteria > Bdellovibrionota > Bdellovibrio)
The steps and any description are KEGG's general ones. This genome's genes are matched to them by orthology.

Interactions and regulation (reference wiring, genes placed by orthology)
  EP01_01345 [oxa] inhibits beta-Lactam antibiotics.
  beta-Lactam antibiotics inhibits EP01_12795 [mrcA], EP01_08485 [mrdA], EP01_01350 [ftsI] and the complex of EP01_14575 [acrB]/EP01_15105 [acrB] + EP01_14570 [tolC] group (EP01_14570 [tolC], EP01_07400 [tolC], EP01_17805 [tolC], EP01_16955 [oprM]).
  beta-Lactam antibiotics indirectly activates EP01_13635 [ampG] and EP01_05905 [oppA]/EP01_09710 [oppB]/EP01_09705 [oppC].
  EP01_05905 [oppA]/EP01_09710 [oppB]/EP01_09705 [oppC] indirectly activates EP01_12730 [nagZ]/EP01_11955 [nagZ].
  EP01_13635 [ampG] indirectly activates EP01_12730 [nagZ]/EP01_11955 [nagZ].

Genes
  EP01_13635: beta-lactamase [K08218]
  EP01_12730: hypothetical protein [K01207; EC 3.2.1.52]
  EP01_11955: beta-hexosaminidase [K01207; EC 3.2.1.52]
  EP01_05905: peptide ABC transporter [K15580]
  EP01_09710: oligopeptide ABC transporter permease [K15581]
  EP01_09705: peptide ABC transporter permease [K15582]
  EP01_14575: acriflavin resistance protein [K18138]
  EP01_15105: acriflavin resistance protein [K18138]
  EP01_16955: membrane protein [K18139]
  EP01_14570: transporter [K12340]
  EP01_07400: ABC transporter [K12340]
  EP01_17805: FusA/NodT family protein [K12340]
  EP01_12795: penicillin-binding protein 1A [K05366; EC 2.4.99.28, 3.4.16.4]
  EP01_08485: penicillin-binding protein [K05515; EC 3.4.16.4]
  EP01_01350: cell division protein [K03587; EC 3.4.16.4]
  EP01_01345: beta-lactamase [K17838; EC 3.5.2.6]

Name of this pathway: beta-Lactam resistance - Bdellovibrio bacteriovorus 109J
KEGG pathway bbac01501
Class: Human Diseases > Drug resistance: antimicrobial
